Fatty acid oxidation in Escherichia coli P0305260 9
Subsystem of AGORA2 Escherichia coli P0305260 9, a genome-scale metabolic model of Escherichia coli P0305260 9, version 2.01. It holds 10 reactions and 8 genes.

reaction | equation | compartment | EC | gene rule | PMID
acetyl-CoA C-acyltransferase (butanoyl-CoA) (r) | Acetyl-CoA + Butanoyl-CoA ⇌ 3-Oxohexanoyl-CoA + CoA | cytosol | 2.3.1.16 | (ECP03052609_RS12215 or ECP03052609_RS20760 or ECP03052609_RS12835) or (ECP03052609_RS12835 or ECP03052609_RS15280 or ECP03052609_RS12215 or ECP03052609_RS20760) | -
acetyl-CoA C-acyltransferase (hexanoyl-CoA) (r) | Acetyl-CoA + Hexanoyl-CoA (n-C6:0CoA) ⇌ 3-Oxooctanoyl-CoA + CoA | cytosol | 2.3.1.16 | ECP03052609_RS20760 or ECP03052609_RS12215 or ECP03052609_RS12835 | -
acetyl-CoA C-acyltransferase (octanoyl-CoA) (r) | Acetyl-CoA + Octanoyl-CoA (n-C8:0CoA) ⇌ 3-Oxodecanoyl-CoA + CoA | cytosol | 2.3.1.16 | ECP03052609_RS12835 or ECP03052609_RS12215 or ECP03052609_RS20760 | -
acetyl-CoA C-acyltransferase (decanoyl-CoA) (r) | Acetyl-CoA + Decanoyl-CoA (n-C10:0CoA) ⇌ 3-Oxododecanoyl-CoA + CoA | cytosol | 2.3.1.16 | ECP03052609_RS12835 or ECP03052609_RS20760 or ECP03052609_RS12215 | -
acetyl-CoA C-acyltransferase (dodecanoyl-CoA) (r) | Acetyl-CoA + Dodecanoyl-CoA (n-C12:0CoA) ⇌ 3-Oxotetradecanoyl-CoA + CoA | cytosol | 2.3.1.16 | ECP03052609_RS12835 or ECP03052609_RS20760 or ECP03052609_RS12215 | -
acetyl-CoA C-acyltransferase (tetradecanoyl-CoA) (r) | Acetyl-CoA + Tetradecanoyl-CoA (n-C14:0CoA) ⇌ 3-oxopalmitoyl-CoA(4-) + CoA | cytosol | 2.3.1.16 | ECP03052609_RS12835 or ECP03052609_RS12215 or ECP03052609_RS20760 | -
Acetyl Coenzyme A Acp Transacylase | acyl carrier protein + Acetyl-CoA ⇌ Acetyl-ACP + CoA | cytosol | 2.3.1.38 | ECP03052609_RS06670 and ECP03052609_RS06690 | -
Butyrobetainyl-CoA conversion to crotonobetainyl-CoA | gamma-butyrobetainyl-CoA + NAD+ ⇌ crotonobetainyl-CoA + H+ + NADH | cytosol | - | - | -
crotonobetainyl-CoA: carnitine CoA transferase | L-Carnitine + crotonobetainyl-CoA ⇌ L-Carnitinyl-CoA + crotonobetaine | cytosol | 2.8.3.21 | ECP03052609_RS00135 | -
Malonyl Coenzyme A-Acp Transacylase | acyl carrier protein + Malonyl-CoA ⇌ CoA + Malonyl-[acyl-carrier protein] | cytosol | 2.3.1.85 | ECP03052609_RS06675 | -